One subsystem of blankName (QuantitativeBiology/ai-hackathon-humangem), a genome-scale metabolic model of Homo sapiens: 4 reactions and 2 genes.

- 2 aquacob(III)alamin + NADH → 2 cob(II)alamin + H+ + 2 H2O + NAD+ in the cytosol. MAR08613, no gene assigned.
- cob(II)alamin + SAM → SAH + Methylcobalamin in the cytosol. Methionine Synthase (EC 2.1.1.13), no gene assigned. PMID 10377254.
- cob(II)alamin + NADH ⇌ cob(I)alamin + H+ + NAD+ in the mitochondria. ATP:cob(I)alamin Co-beta-adenosyltransferase (EC 2.5.1.17), encoded by MMAB or MMAA.
- ATP + cob(I)alamin + H+ ⇌ cobamide-coenzyme + triphosphate in the mitochondria. ATP:cob(I)alamin Co-beta-adenosyltransferase (EC 2.5.1.17), encoded by MMAB or MMAA.

Genes: MMAB, MMAA

Subsystem: Vitamin B12 metabolism